L_lactis_3A (DriesClose/Validation-PaRMMoSaHN): TCA cycle VIII (Chlamydia)
Organism: an organism or community that the file does not name
16 reactions and 7 genes.

1. L-Aspartate:2-oxoglutarate aminotransferase, EC 2.6.1.1
   2-Oxoglutarate + L-Aspartate <-> L-Glutamate + Oxaloacetate  (cytosol)
   Genes: EABAIN_00200 or EABAIN_00975 or EABAIN_10010

2. L-Phenylalanine:2-oxoglutarate aminotransferase, EC 2.6.1.1, 2.6.1.57, 2.6.1.27
   2-Oxoglutarate + L-Phenylalanine <-> L-Glutamate + Phenylpyruvate  (cytosol)
   Genes: EABAIN_00200 or EABAIN_00975 or EABAIN_10010

3. L-Tyrosine:2-oxoglutarate aminotransferase, EC 2.6.1.1
   2-Oxoglutarate + L-Tyrosine <-> L-Glutamate + p-hydroxyphenylpyruvate  (cytosol)
   Genes: EABAIN_00200 or EABAIN_00975 or EABAIN_10010

4. L-Cysteine:2-oxoglutarate aminotransferase, EC 2.6.1.1
   2-Oxoglutarate + L-Cysteine <-> L-Glutamate + Mercaptopyruvate  (cytosol)
   Genes: EABAIN_00200 or EABAIN_00975 or EABAIN_10010

5. L-Cysteate:2-oxoglutarate aminotransferase, EC 2.6.1.1
   2-Oxoglutarate + L-Cysteate <-> L-Glutamate + 3-Sulfopyruvate  (cytosol)
   Genes: EABAIN_00200 or EABAIN_00975 or EABAIN_10010

6. 3-Sulfino-L-alanine:2-oxoglutarate aminotransferase, EC 2.6.1.1
   2-Oxoglutarate + 3-Sulfinoalanine <-> L-Glutamate + 3-Sulfinopyruvate  (cytosol)
   Genes: EABAIN_00200 or EABAIN_00975 or EABAIN_10010

7. L-erythro-4-Hydroxyglutamate:2-oxoglutarate aminotransferase, EC 2.6.1.1
   2-Oxoglutarate + (2S,4R)-2-amino-4-hydroxypentanedioate <-> L-Glutamate + (2R)-2-hydroxy-4-oxopentanedioate  (cytosol)
   Genes: EABAIN_00200 or EABAIN_00975 or EABAIN_10010

8. (S)-malate hydro-lyase (fumarate-forming), EC 4.2.1.2
   L-Malate <-> H2O + Fumarate  (cytosol)

9. fumarate reductase, EC 1.3.5.1
   Fumarate + Menaquinol 8 -> Succinate + Menaquinone 8  (cytosol)
   Genes: (EABAIN_02060 or EABAIN_06650 or EABAIN_06655) and EABAIN_06000

10. Succinate:CoA ligase (ADP-forming), EC 6.2.1.5
   ATP + CoA + Succinate <-> Phosphate + ADP + Succinyl-CoA  (cytosol)

11. fumarate reductase complex (i.e. FRD, involved in anaerobic respiration, repressed in aerobic respiration), EC 1.3.5.1
   Succinate + Ubiquinone-8 -> Fumarate + Ubiquinol-8  (cytosol)

12. fumarate reductase, EC 1.3.5.1
   Fumarate + 2-Demethylmenaquinol 8 -> Succinate + 2-Demethylmenaquinone 8  (cytosol)
   Genes: (EABAIN_02060 or EABAIN_06650 or EABAIN_06655) and EABAIN_06000

13. Succinic dehydrogenase, EC 1.3.5.1
   Succinate + Ubiquinone-6 -> Fumarate + Ubiquinol-6  (cytosol)

14. succinate dehydrogenase (menaquinol 7:0 proton), EC 1.3.5.1
   Fumarate [cytosol] + mql7 [extracellular space] <-> Succinate [cytosol] + Menaquinone 7 [extracellular space]
   Genes: (EABAIN_02060 or EABAIN_06650 or EABAIN_06655) and EABAIN_06000

15. succinate dehydrogenase (methylmenaquinol 7: 0proton), EC 1.3.5.1
   Fumarate [cytosol] + methymenaquinol 7 [extracellular space] -> Succinate [cytosol] + methylmenaquinone 7 [extracellular space]
   Genes: (EABAIN_02060 or EABAIN_06650 or EABAIN_06655) and EABAIN_06000

16. Itaconate:CoA ligase (ADP-forming), EC 6.2.1.5
   H+ + ATP + CoA + Itaconate <-> Phosphate + ADP + Itaconyl-CoA  (cytosol)

Genes: EABAIN_00200, EABAIN_00975, EABAIN_10010, EABAIN_02060, EABAIN_06650, EABAIN_06655, EABAIN_06000